Pyrimidine catabolism in an organism or community that the file does not name
Subsystem of SRR9205640.asm1 (Gibbons-Lab/2021_microbiome_course_data), a genome-scale metabolic model of an organism or community that the file does not name. It holds 3 reactions and 3 genes.
The model file names no subsystems; reactions are grouped by the subsystem or pathway that their identifiers have in BiGG, VMH, KEGG or MetaCyc, so a group may be only a fragment of its pathway.

1. Dihydropyrimidinase (dihydrothymine) (DHPM2), EC 3.5.2.2
   5,6-Dihydrothymine + H2O => 3-Ureidoisobutyrate + H+  (cytosol)
   Genes: k141_13_205
   Rhea 37335, 37336; MetaNetX MNXR97433

2. Dihydrouracil dehydrogenase (NADP) (DURAD), EC 1.3.1.2
   5,6-dihydrouracil + NADP+ <=> H+ + NADPH + Uracil  (cytosol)
   Genes: k141_17_293 or (k141_17_293 and k141_22_98)
   Rhea 18093, 18094; KEGG R00978; MetaNetX MNXR97814

3. Dihydrothymin dehydrogenase (NADP) (DURAD2), EC 1.3.1.2
   5,6-Dihydrothymine + NADP+ <=> H+ + NADPH + Thymine  (cytosol)
   Genes: k141_17_293 or (k141_17_293 and k141_22_98)
   MetaNetX MNXR97815

Genes: k141_13_205, k141_17_293, k141_22_98